Path2Models BMID000000140440: Glucosinolate biosynthesis
Organism: Helicobacter pylori (strain PeCan4)
3 reactions and 2 genes.
The model assigns no subsystems; reactions are grouped by the KEGG pathway of their KEGG reaction, so a group may be only a fragment of its pathway. Arrows are two-way because the pipeline did not curate directions.

1. L-Valine:2-oxoglutarate aminotransferase (MNXR32586_i), EC 2.6.1.42, 2.6.1.6
   3-methyl-2-oxobutanoate + L-glutamate <-> L-valine zwitterion + 2-oxoglutarate  (intracellular)
   Genes: HPPC_07185 or MetaCyc_GH9T_1421_MONOMER

2. L-Isoleucine:2-oxoglutarate aminotransferase (MNXR31743_i), EC 2.6.1.42, 2.6.1.67
   2-oxoglutarate + L-isoleucine zwitterion <-> (S)-3-methyl-2-oxovalerate + L-glutamate  (intracellular)
   Genes: HPPC_07185 or MetaCyc_GH9T_1421_MONOMER

3. L-Leucine:2-oxoglutarate aminotransferase (MNXR31792_i), EC 2.6.1.42, 2.6.1.6, 2.6.1.67
   4-methyl-2-oxopentanoate + L-glutamate <-> L-leucine zwitterion + 2-oxoglutarate  (intracellular)
   Genes: HPPC_07185 or MetaCyc_GH9T_1421_MONOMER